Path2Models BMID000000140587: Phenylalanine, tyrosine and tryptophan biosynthesis
Organism: Staphylococcus haemolyticus (strain JCSC1435)
29 reactions and 33 genes.
The model assigns no subsystems; reactions are grouped by the KEGG pathway of their KEGG reaction, so a group may be only a fragment of its pathway. Arrows are two-way because the pipeline did not curate directions.

- H2O + D-glyceraldehyde 3-phosphate + L-tryptophan zwitterion ⇌ L-serine + (1S,2R)-1-C-(indol-3-yl)glycerol 3-phosphate(2-) in the intracellular. L-serine hydro-lyase [adding 1-C-(indol-3-yl)glycerol 3-phosphate; L-tryptophan and glyceraldehyde-3-phosphate-forming] (EC 4.2.1.20), encoded by SH1536 or SH1537 or MetaCyc_GJX7_1590_MONOMER or MetaCyc_GJX7_1591_MONOMER.
- indole + D-glyceraldehyde 3-phosphate ⇌ (1S,2R)-1-C-(indol-3-yl)glycerol 3-phosphate(2-) in the intracellular. (1S,2R)-1-C-(indol-3-yl)glycerol 3-phosphate D-glyceraldehyde-3-phosphate-lyase (EC 4.1.2.8, 4.2.1.20), encoded by SH1536 or MetaCyc_GJX7_1590_MONOMER.
- H(+) + 1-(2-carboxylatophenylamino)-1-deoxy-D-ribulose 5-phosphate(3-) ⇌ CO(2) + H2O + (1S,2R)-1-C-(indol-3-yl)glycerol 3-phosphate(2-) in the intracellular. 1-(2-Carboxyphenylamino)-1-deoxy-D-ribulose-5-phosphate carboxy-lyase(cyclizing) (EC 4.1.1.48), encoded by SH1539 or MetaCyc_GJX7_1593_MONOMER.
- H(+) + prephenate ⇌ CO(2) + H2O + keto-phenylpyruvate in the intracellular. prephenate hydro-lyase (decarboxylating; phenylpyruvate-forming) (EC 1.3.1.12, 4.2.1.51, 4.2.1.91), encoded by SH1037.
- H(+) + L-arogenate(1-) ⇌ CO(2) + H2O + L-phenylalanine in the intracellular. L-arogenate hydro-lyase (decarboxylating; L-phenylalanine-forming) (EC 4.2.1.51, 4.2.1.91), encoded by SH1037.
- prephenate + NAD(+) ⇌ NADH(2-) + CO(2) + 3-(4-hydroxyphenyl)pyruvate in the intracellular. Prephenate:NAD+ oxidoreductase(decarboxylating) (EC 1.3.1.12, 1.3.1.43, 1.3.1.52), encoded by SH1544 or MetaCyc_GJX7_1598_MONOMER.
- 2-oxoglutarate + L-tyrosine zwitterion ⇌ 3-(4-hydroxyphenyl)pyruvate + L-glutamate in the intracellular. L-tyrosine:2-oxoglutarate aminotransferase (EC 2.6.1.1, 2.6.1.5, 2.6.1.57, 2.6.1.9), encoded by SH2169.
- CO(2) + 3-(4-hydroxyphenyl)pyruvate + NADPH ⇌ NADP(+) + prephenate in the intracellular. Prephenate:NADP+ oxidoreductase(decarboxylating) (EC 1.3.1.13, 1.3.1.43), encoded by SH1544.
- H(+) + NADPH + 3-Dehydroshikimate ⇌ NADP(+) + shikimate in the intracellular. Shikimate:NADP+ 3-oxidoreductase (EC 1.1.1.25, 1.1.1.282), encoded by SH1319 or MetaCyc_GJX7_1373_MONOMER.
- H(+) + 3-phosphoshikimate + ADP ⇌ ATP + shikimate in the intracellular. ATP:shikimate 3-phosphotransferase (EC 2.7.1.71), encoded by SH1378 or MetaCyc_GJX7_1432_MONOMER.
- 3-Dehydroshikimate + pyrroloquinoline quinol(3-) ⇌ pyrroloquinoline quinone + shikimate in the intracellular. Shikimate:pyrroloquinoline-quinone 3-oxidoreductase (EC 1.1.5.8, 1.1.99.25), encoded by SH1319.
- H(+) + NADH(2-) + 3-Dehydroshikimate ⇌ shikimate + NAD(+) in the intracellular. shikimate:NAD+ 3-oxidoreductase (EC 1.1.1.-, 1.1.1.25, 1.1.1.282), encoded by SH1319.
- H2O + NAD(+) + L-phenylalanine ⇌ H(+) + NADH(2-) + NH4(+) + keto-phenylpyruvate in the intracellular. L-phenylalanine:NAD+ oxidoreductase (deaminating) (EC 1.4.1.20, 1.4.1.9), encoded by SH2169.
- H(+) + anthranilate + H2O + pyruvate ⇌ NH4(+) + chorismate(2-) in the intracellular. chorismate pyruvate-lyase (amino-accepting; anthranilate-forming) (EC 4.1.3.27), encoded by SH1541 or SH1542.
- chorismate(2-) + phosphate ⇌ 5-O-(1-carboxylatovinyl)-3-phosphonatoshikimate in the intracellular. 5-O-(1-Carboxyvinyl)-3-phosphoshikimate phosphate-lyase (chorismate-forming) (EC 4.2.3.5), encoded by SH1446 or MetaCyc_GJX7_1500_MONOMER.
- 3-phosphoshikimate + phosphoenolpyruvate ⇌ 5-O-(1-carboxylatovinyl)-3-phosphonatoshikimate + phosphate in the intracellular. Phosphoenolpyruvate:3-phosphoshikimate 5-O-(1-carboxyvinyl)-transferase (EC 2.5.1.19), encoded by SH1448 or MetaCyc_GJX7_1502_MONOMER.
- H(+) + anthranilate + pyruvate + L-glutamate ⇌ chorismate(2-) + L-glutamine zwitterion in the intracellular. Chorismate pyruvate-lyase (amino-accepting) (EC 4.1.3.27), encoded by SH1541 or SH1542 or MetaCyc_GJX7_1596_MONOMER.
- chorismate(2-) ⇌ prephenate in the intracellular. Chorismate pyruvatemutase (EC 5.4.99.5), encoded by SH1185 or SH1278 or MetaCyc_GJX7_1598_MONOMER.
- H2O + dioxygen + L-phenylalanine ⇌ NH4(+) + keto-phenylpyruvate + hydrogen peroxide in the intracellular. L-Phenylalanine:oxygen oxidoreductase (deaminating) (EC 1.4.3.2), encoded by SH2169.
- H(+) + H2O + dioxygen + L-tyrosine zwitterion ⇌ H(+) + NH4(+) + 3-(4-hydroxyphenyl)pyruvate + hydrogen peroxide in the intracellular. L-Tyrosine:oxygen oxidoreductase (deaminating) (EC 1.4.3.2), encoded by SH2169.
- pyruvate + L-tyrosine zwitterion ⇌ 3-(4-hydroxyphenyl)pyruvate + L-alanine zwitterion in the intracellular. L-tyrosine:pyruvate aminotransferase (EC 2.6.1.58), encoded by SH2169.
- pyruvate + L-phenylalanine ⇌ keto-phenylpyruvate + L-alanine zwitterion in the intracellular. L-phenylalanine:pyruvate aminotransferase (EC 2.6.1.58), encoded by SH2169.
- 2-oxoglutarate + L-phenylalanine ⇌ keto-phenylpyruvate + L-glutamate in the intracellular. L-Phenylalanine:2-oxoglutarate aminotransferase (EC 2.6.1.1, 2.6.1.24, 2.6.1.42, 2.6.1.5, 2.6.1.57, 2.6.1.58, 2.6.1.60, 2.6.1.7, 2.6.1.9), encoded by SH2169.
- H2O + L-tryptophan zwitterion ⇌ indole + L-serine in the intracellular. L-serine hydro-lyase (adding indole; L-tryptophan-forming) (EC 4.2.1.122, 4.2.1.20), encoded by SH1537 or SH1536 or MetaCyc_GJX7_1591_MONOMER.
- H2O + D-erythrose 4-phosphate(2-) + phosphoenolpyruvate ⇌ 7-phospho-2-dehydro-3-deoxy-D-arabino-heptonate + phosphate in the intracellular. Phosphoenolpyruvate:D-erythrose-4-phosphate C-(1-carboxyvinyl)transferase (phosphate hydrolysing, 2-carboxy-2-oxoethyl-forming) (EC 2.5.1.54, 4.1.2.15), encoded by SH1185 or MetaCyc_GJX7_1239_MONOMER.
- (-)-3-dehydroquinate + phosphate ⇌ 7-phospho-2-dehydro-3-deoxy-D-arabino-heptonate in the intracellular. 2-Dehydro-3-deoxy-D-arabino-heptonate 7-phosphate phosphate-lyase (cyclyzing) (EC 4.2.3.4, 4.6.1.3), encoded by SH1447 or MetaCyc_GJX7_1501_MONOMER.
- anthranilate + 5-phosphoribosyl diphosphate ⇌ diphosphate(3-) + N-(5-phosphonato-beta-D-ribosyl)anthranilate in the intracellular. N-(5-Phospho-D-ribosyl)anthranilate:pyrophosphate phosphoribosyl-transferase (EC 2.4.2.18), encoded by SH1540 or MetaCyc_GJX7_1594_MONOMER or MetaCyc_GJX7_1595_MONOMER.
- N-(5-phosphonato-beta-D-ribosyl)anthranilate ⇌ 1-(2-carboxylatophenylamino)-1-deoxy-D-ribulose 5-phosphate(3-) in the intracellular. N-(5-Phospho-beta-D-ribosyl)anthranilate ketol-isomerase (EC 5.3.1.24), encoded by SH1538 or MetaCyc_GJX7_1592_MONOMER.
- H2O + 3-Dehydroshikimate ⇌ (-)-3-dehydroquinate in the intracellular. 3-Dehydroquinate hydro-lyase (EC 4.2.1.10), encoded by SH2055 or MetaCyc_GJX7_2112_MONOMER.